Pathway: Metabolic pathways - Listeria marthii (part 3 of 6)
KEGG pathway lmar01100
Organism: Listeria marthii (Prokaryotes > Bacteria > Bacilli > Listeria)
Derived from the reference map by orthology, which does not show that the pathway is active here.

## Glycine cleavage system (module M00621, complete in this genome)
2) [Protein]-S8-aminomethyldihydrolipoyllysine + Tetrahydrofolate <=> Dihydrolipoylprotein + 5,10-Methylenetetrahydrofolate + Ammonia (R04125, EC 2.1.2.10). Catalysed by glycine cleavage system T protein (aminomethyltransferase): gcvT (LAX80_006395).
3) Dihydrolipoylprotein <=> Lipoylprotein. Dihydrolipoylprotein + NAD+ <=> Lipoylprotein + NADH + H+ (R03815, EC 1.8.1.4). Catalysed by dihydrolipoyl dehydrogenase: lpdA (LAX80_004875), lpdA (LAX80_006510).
4) From the substrate of step 2: Glycine + Tetrahydrofolate <=> Ammonia + 5,10-Methylenetetrahydrofolate. Glycine + Tetrahydrofolate + NAD+ <=> 5,10-Methylenetetrahydrofolate + Ammonia + CO2 + NADH + H+ (R01221, EC 1.4.1.27). Catalysed by glycine cleavage system P protein (glycine dehydrogenase) subunit 1: gcvPA; glycine cleavage system P protein (glycine dehydrogenase) subunit 2: gcvPB; dihydrolipoyl dehydrogenase: lpdA; glycine cleavage system T protein (aminomethyltransferase): gcvT; glycine cleavage system H protein: gcvH (LAX80_011690).

## Leucine biosynthesis, 2-oxoisovalerate => 2-oxoisocaproate (module M00432, complete in this genome)
1) 3-Methyl-2-oxobutanoic acid + Acetyl-CoA <=> alpha-Isopropylmalate. alpha-Isopropylmalate + CoA <=> Acetyl-CoA + 3-Methyl-2-oxobutanoic acid + H2O (R01213, EC 2.3.3.13). Catalysed by 2-isopropylmalate synthase: LAX80_009745.
2) alpha-Isopropylmalate => (2R,3S)-3-Isopropylmalate. alpha-Isopropylmalate <=> 2-Isopropylmaleate + H2O (R03968, EC 4.2.1.33). Catalysed by 3-isopropylmalate/(R)-2-methylmalate dehydratase large subunit: leuC (LAX80_009755); 3-isopropylmalate/(R)-2-methylmalate dehydratase small subunit: leuD (LAX80_009760). Then: (2R,3S)-3-Isopropylmalate <=> 2-Isopropylmaleate + H2O (R04001, EC 4.2.1.33). Catalysed by 3-isopropylmalate/(R)-2-methylmalate dehydratase large subunit: leuC; 3-isopropylmalate/(R)-2-methylmalate dehydratase small subunit: leuD.
3) (2R,3S)-3-Isopropylmalate <=> 4-Methyl-2-oxopentanoate. (2R,3S)-3-Isopropylmalate + NAD+ <=> (2S)-2-Isopropyl-3-oxosuccinate + NADH + H+ (R04426, EC 1.1.1.85). Catalysed by 3-isopropylmalate dehydrogenase: leuB (LAX80_009750). Then: 4-Methyl-2-oxopentanoate + CO2 <=> (2S)-2-Isopropyl-3-oxosuccinate (R01652). Non-enzymatic.

## Fatty acid biosynthesis, initiation (module M00082, complete in this genome)
1) Acetyl-CoA <=> Malonyl-CoA. ATP + Acetyl-CoA + HCO3- <=> ADP + Orthophosphate + Malonyl-CoA (R00742, EC 6.4.1.2). Catalysed by acetyl-CoA carboxylase, biotin carboxylase subunit: accC (LAX80_006440); acetyl-CoA carboxylase carboxyl transferase subunit alpha: LAX80_007530; acetyl-CoA carboxylase carboxyl transferase subunit beta: accD (LAX80_007535); acetyl-CoA carboxylase biotin carboxyl carrier protein: accB (LAX80_006435).
2) Malonyl-CoA <=> Malonyl-[acyl-carrier protein]. Malonyl-CoA + Acyl-carrier protein <=> CoA + Malonyl-[acyl-carrier protein] (R01626, EC 2.3.1.39). Catalysed by [acyl-carrier-protein] S-malonyltransferase: fabD (LAX80_008880).
3) From the substrate of step 1: Acetyl-CoA <=> Acetyl-[acyl-carrier protein]. Reaction R01624. No gene is listed for this step.
4) Acetyl-[acyl-carrier protein] + Malonyl-[acyl-carrier protein] <=> Acetoacetyl-[acp]. Reaction R04355 (fabF), as in step 1 of module M00083.
Alternative to steps 3-4: Acetyl-CoA + Malonyl-[acyl-carrier protein] <=> Acetoacetyl-[acp]. Acetyl-CoA + Malonyl-[acyl-carrier protein] <=> Acetoacetyl-[acp] + CoA + CO2 (R10707, EC 2.3.1.180). Catalysed by 3-oxoacyl-[acyl-carrier-protein] synthase III: fabH (LAX80_010810).

## Pyruvate oxidation, pyruvate => acetyl-CoA (module M00307, complete in this genome)
1) Pyruvate + Thiamin diphosphate => 2-(alpha-Hydroxyethyl)thiamine diphosphate. Pyruvate + Thiamin diphosphate <=> 2-(alpha-Hydroxyethyl)thiamine diphosphate + CO2 (R00014, EC 1.2.4.1, 2.2.1.6). Catalysed by pyruvate dehydrogenase E1 component subunit alpha: pdhA (LAX80_004860); pyruvate dehydrogenase E1 component subunit beta: LAX80_004865; acetolactate synthase I/II/III large subunit: ilvB, alsS; acetolactate synthase I/III small subunit: ilvN.
2) 2-(alpha-Hydroxyethyl)thiamine diphosphate + Enzyme N6-(lipoyl)lysine <=> [Dihydrolipoyllysine-residue acetyltransferase] S-acetyldihydrolipoyllysine + Thiamin diphosphate (R03270, EC 1.2.4.1). Catalysed by pyruvate dehydrogenase E1 component subunit alpha: pdhA; pyruvate dehydrogenase E1 component subunit beta: LAX80_004865.
3) [Dihydrolipoyllysine-residue acetyltransferase] S-acetyldihydrolipoyllysine => Acetyl-CoA + Enzyme N6-(dihydrolipoyl)lysine. Acetyl-CoA + Enzyme N6-(dihydrolipoyl)lysine <=> CoA + [Dihydrolipoyllysine-residue acetyltransferase] S-acetyldihydrolipoyllysine (R02569, EC 2.3.1.12). Catalysed by pyruvate dehydrogenase E2 component (dihydrolipoyllysine-residue acetyltransferase): LAX80_004870.
Alternative to steps 1-3: Pyruvate <=> Acetyl-CoA. Pyruvate + CoA + NAD+ <=> Acetyl-CoA + CO2 + NADH + H+ (R00209, EC 1.2.1.104). Catalysed by pyruvate dehydrogenase E1 component subunit alpha: pdhA; pyruvate dehydrogenase E1 component subunit beta: LAX80_004865; dihydrolipoyl dehydrogenase: lpdA; pyruvate dehydrogenase E2 component (dihydrolipoyllysine-residue acetyltransferase): LAX80_004870. Alternatively: 2 Reduced ferredoxin + Acetyl-CoA + CO2 + 2 H+ <=> 2 Oxidized ferredoxin + Pyruvate + CoA (R01196, EC 1.2.7.1). Catalysed by pyruvate-ferredoxin/flavodoxin oxidoreductase: nifJ (LAX80_003740). Alternatively: Pyruvate + CoA + Oxidized flavodoxin <=> Acetyl-CoA + CO2 + Reduced flavodoxin (R10866, EC 1.2.8.1). Catalysed by pyruvate-ferredoxin/flavodoxin oxidoreductase: nifJ.
4) Enzyme N6-(dihydrolipoyl)lysine <=> Enzyme N6-(lipoyl)lysine. Enzyme N6-(dihydrolipoyl)lysine + NAD+ <=> Enzyme N6-(lipoyl)lysine + NADH + H+ (R07618, EC 1.8.1.4). Catalysed by dihydrolipoyl dehydrogenase: lpdA.

## Thiamine salvage pathway, HMP/HET => TMP (module M00899, complete in this genome)
1) 5-(2-Hydroxyethyl)-4-methylthiazole <=> 4-Methyl-5-(2-phosphooxyethyl)thiazole. ATP + 5-(2-Hydroxyethyl)-4-methylthiazole <=> ADP + 4-Methyl-5-(2-phosphooxyethyl)thiazole (R04448, EC 2.7.1.50). Catalysed by hydroxyethylthiazole kinase: thiM (LAX80_001505).
2) New starting compound: 4-Amino-5-hydroxymethyl-2-methylpyrimidine <=> 4-Amino-2-methyl-5-(phosphooxymethyl)pyrimidine. ATP + 4-Amino-5-hydroxymethyl-2-methylpyrimidine <=> ADP + 4-Amino-2-methyl-5-(phosphooxymethyl)pyrimidine (R03471, EC 2.7.1.49). Catalysed by hydroxymethylpyrimidine/phosphomethylpyrimidine kinase: thiD (LAX80_001510).
3) 4-Amino-2-methyl-5-(phosphooxymethyl)pyrimidine <=> 4-Amino-5-hydroxymethyl-2-methylpyrimidine diphosphate. ATP + 4-Amino-2-methyl-5-(phosphooxymethyl)pyrimidine <=> ADP + 4-Amino-5-hydroxymethyl-2-methylpyrimidine diphosphate (R04509, EC 2.7.4.7). Catalysed by hydroxymethylpyrimidine/phosphomethylpyrimidine kinase: thiD.
4) 4-Amino-5-hydroxymethyl-2-methylpyrimidine diphosphate + 4-Methyl-5-(2-phosphooxyethyl)thiazole <=> Thiamin monophosphate. 4-Amino-5-hydroxymethyl-2-methylpyrimidine diphosphate + 4-Methyl-5-(2-phosphooxyethyl)thiazole <=> Diphosphate + Thiamin monophosphate (R03223, EC 2.5.1.3). Catalysed by thiamine-phosphate pyrophosphorylase: thiE (LAX80_001515).

## C10-C20 isoprenoid biosynthesis, bacteria (module M00364, complete in this genome)
1) Dimethylallyl diphosphate + Isopentenyl diphosphate <=> Geranyl diphosphate. Dimethylallyl diphosphate + Isopentenyl diphosphate <=> Diphosphate + Geranyl diphosphate (R01658, EC 2.5.1.1). Catalysed by geranylgeranyl diphosphate synthase, type II: LAX80_006470.
2) Geranyl diphosphate + Isopentenyl diphosphate <=> trans,trans-Farnesyl diphosphate. Geranyl diphosphate + Isopentenyl diphosphate <=> Diphosphate + trans,trans-Farnesyl diphosphate (R02003, EC 2.5.1.10). Catalysed by geranylgeranyl diphosphate synthase, type II: LAX80_006470.
3) trans,trans-Farnesyl diphosphate + Isopentenyl diphosphate <=> Geranylgeranyl diphosphate. trans,trans-Farnesyl diphosphate + Isopentenyl diphosphate <=> Diphosphate + Geranylgeranyl diphosphate (R02061, EC 2.5.1.29). Catalysed by geranylgeranyl diphosphate synthase, type II: LAX80_006470.

## Proline biosynthesis, glutamate => proline (module M00015, complete in this genome)
1) L-Glutamate <=> L-Glutamyl 5-phosphate. ATP + L-Glutamate <=> ADP + L-Glutamyl 5-phosphate (R00239, EC 2.7.2.11). Catalysed by glutamate 5-kinase: proB (LAX80_005950).
2) L-Glutamyl 5-phosphate <=> L-Glutamate 5-semialdehyde. L-Glutamate 5-semialdehyde + Orthophosphate + NADP+ <=> L-Glutamyl 5-phosphate + NADPH + H+ (R03313, EC 1.2.1.41). Catalysed by glutamate-5-semialdehyde dehydrogenase: LAX80_005945.
3) L-Glutamate 5-semialdehyde <=> (S)-1-Pyrroline-5-carboxylate. L-Glutamate 5-semialdehyde <=> (S)-1-Pyrroline-5-carboxylate + H2O (R03314). Non-enzymatic.
4) (S)-1-Pyrroline-5-carboxylate <=> L-Proline. L-Proline + NADP+ <=> (S)-1-Pyrroline-5-carboxylate + NADPH + H+ (R01251, EC 1.5.1.2). Catalysed by pyrroline-5-carboxylate reductase: proC (LAX80_001775), proG (LAX80_006595).

## UDP-Glc biosynthesis, Glc => UDP-Glc (module M00549, complete in this genome)
1) alpha-D-Glucose <=> alpha-D-Glucose 6-phosphate. Reaction R01786 (LAX80_006350), as in step 1 of module M00001.
2) alpha-D-Glucose 6-phosphate <=> D-Glucose 1-phosphate. D-Glucose 1-phosphate <=> alpha-D-Glucose 6-phosphate (R00959, EC 5.4.2.2). Catalysed by phosphoglucomutase: LAX80_011965.
3) D-Glucose 1-phosphate <=> UDP-glucose. UTP + D-Glucose 1-phosphate <=> Diphosphate + UDP-glucose (R00289, EC 2.7.7.9). Catalysed by UTP--glucose-1-phosphate uridylyltransferase: galU (LAX80_004990).

## Arginine biosynthesis, ornithine => arginine (module M00844, complete in this genome)
1) Carbamoyl phosphate + L-Ornithine <=> L-Citrulline. Carbamoyl phosphate + L-Ornithine <=> Orthophosphate + L-Citrulline (R01398, EC 2.1.3.3). Catalysed by ornithine carbamoyltransferase: argF (LAX80_007605).
2) L-Citrulline + L-Aspartate <=> N-(L-Arginino)succinate. ATP + L-Citrulline + L-Aspartate <=> AMP + Diphosphate + N-(L-Arginino)succinate (R01954, EC 6.3.4.5). Catalysed by argininosuccinate synthase: LAX80_010220.
3) N-(L-Arginino)succinate <=> L-Arginine + Fumarate. N-(L-Arginino)succinate <=> Fumarate + L-Arginine (R01086, EC 4.3.2.1). Catalysed by argininosuccinate lyase: argH (LAX80_010225).

## Cysteine biosynthesis, serine => cysteine (module M00021, complete in this genome)
1) L-Serine <=> O-Acetyl-L-serine. L-Serine + Acetyl-CoA <=> O-Acetyl-L-serine + CoA (R00586, EC 2.3.1.30). Catalysed by serine O-acetyltransferase: cysE (LAX80_001140).
2) O-Acetyl-L-serine + Hydrogen sulfide <=> L-Cysteine. O-Acetyl-L-serine + Hydrogen sulfide <=> L-Cysteine + Acetate (R00897, EC 2.5.1.47). Catalysed by cysteine synthase: cysK (LAX80_000990).

## Phosphate acetyltransferase-acetate kinase pathway, acetyl-CoA => acetate (module M00579, complete in this genome)
1) Acetyl-CoA <=> Acetyl phosphate. Acetyl-CoA + Orthophosphate <=> CoA + Acetyl phosphate (R00230, EC 2.3.1.8). Catalysed by phosphate acetyltransferase: pta (LAX80_010300).
2) Acetyl phosphate <=> Acetate. ATP + Acetate <=> ADP + Acetyl phosphate (R00315, EC 2.7.2.1). Catalysed by acetate kinase: LAX80_005420, LAX80_007575.

## Reductive pentose phosphate cycle (Calvin cycle) (module M00165, partly present)
1) CO2 + D-Ribulose 1,5-bisphosphate <=> 3-Phospho-D-glycerate. Reaction R00024. No gene is listed for this step.
2) 3-Phospho-D-glycerate <=> 3-Phospho-D-glyceroyl phosphate. Reaction R01512 (LAX80_011865), as in step 7 of module M00001.
3) 3-Phospho-D-glyceroyl phosphate <=> D-Glyceraldehyde 3-phosphate. Reaction R01061 (gap), as in step 6 of module M00001.
4) D-Glyceraldehyde 3-phosphate <=> Glycerone phosphate. Reaction R01015 (tpiA), as in step 5 of module M00001.
5) D-Glyceraldehyde 3-phosphate + Glycerone phosphate <=> D-Fructose 1,6-bisphosphate. Reaction R01068 (LAX80_010480, LAX80_010485), as in step 4 of module M00001.
6) D-Fructose 1,6-bisphosphate <=> D-Fructose 6-phosphate. D-Fructose 1,6-bisphosphate + H2O <=> D-Fructose 6-phosphate + Orthophosphate (R00762, EC 3.1.3.11). Catalysed by fructose-1,6-bisphosphatase III: LAX80_003745.
7) D-Fructose 6-phosphate + D-Glyceraldehyde 3-phosphate <=> D-Erythrose 4-phosphate + D-Xylulose 5-phosphate. Reaction R01067 (tkt), as in step 8 of module M00004.
8) D-Erythrose 4-phosphate + Glycerone phosphate <=> Sedoheptulose 1,7-bisphosphate. Sedoheptulose 1,7-bisphosphate <=> Glycerone phosphate + D-Erythrose 4-phosphate (R01829, EC 4.1.2.13). Catalysed by fructose-bisphosphate aldolase, class II: LAX80_010480, LAX80_010485.
9) From the product of step 7: D-Erythrose 4-phosphate + D-Fructose 6-phosphate <=> Sedoheptulose 7-phosphate + D-Glyceraldehyde 3-phosphate. Reaction R08575 (fsa), as in step 7 of module M00004.
10) From the product of step 8: Sedoheptulose 1,7-bisphosphate <=> Sedoheptulose 7-phosphate. Reaction R01845. No gene is listed for this step.
11) Sedoheptulose 7-phosphate + D-Glyceraldehyde 3-phosphate <=> D-Ribose 5-phosphate + D-Xylulose 5-phosphate. Reaction R01641 (tkt), as in step 6 of module M00004.
12) D-Ribose 5-phosphate <=> D-Ribulose 5-phosphate. Reaction R01056 (rpiA, rpiB), as in step 5 of module M00004.
13) From the product of step 11: D-Xylulose 5-phosphate <=> D-Ribulose 5-phosphate. Reaction R01529 (rpe, LAX80_013010), as in step 4 of module M00004.
14) D-Ribulose 5-phosphate <=> D-Ribulose 1,5-bisphosphate. Reaction R01523. No gene is listed for this step.

## Heme biosynthesis, plants and bacteria, glutamate => heme (module M00121, partly present)
1) L-Glutamate <=> L-Glutamyl-tRNA(Glu). tRNA(Glu) + L-Glutamate + ATP <=> L-Glutamyl-tRNA(Glu) + Diphosphate + AMP (R05578, EC 6.1.1.24). Catalysed by nondiscriminating glutamyl-tRNA synthetase: gltX (LAX80_001135).
2) L-Glutamyl-tRNA(Glu) <=> (S)-4-Amino-5-oxopentanoate. Reaction R04109 (hemA), as in step 1 of module M00926.
3) (S)-4-Amino-5-oxopentanoate <=> 5-Aminolevulinate. Reaction R02272 (hemL, LAX80_008210), as in step 2 of module M00926.
4) 5-Aminolevulinate <=> Porphobilinogen. Reaction R00036 (hemB), as in step 3 of module M00926.
5) Porphobilinogen <=> Hydroxymethylbilane. Reaction R00084 (hemC), as in step 4 of module M00926.
6) Hydroxymethylbilane <=> Uroporphyrinogen III. Reaction R03165 (LAX80_007445, cobA), as in step 5 of module M00926.
7) Uroporphyrinogen III <=> Coproporphyrinogen III. Reaction R03197 (hemE), as in step 6 of module M00926.
8) Coproporphyrinogen III <=> Protoporphyrinogen IX. Coproporphyrinogen III + 2 S-Adenosyl-L-methionine <=> Protoporphyrinogen IX + 2 CO2 + 2 L-Methionine + 2 5'-Deoxyadenosine (R06895, EC 1.3.98.3). Catalysed by oxygen-independent coproporphyrinogen III oxidase: hemW (LAX80_007040).
9) Protoporphyrinogen IX <=> Protoporphyrin. Protoporphyrinogen IX + 3 Oxygen <=> Protoporphyrin + 3 Hydrogen peroxide (R03222, EC 1.3.3.4). Catalysed by protoporphyrinogen/coproporphyrinogen III oxidase: LAX80_004015.
10) Protoporphyrin <=> Heme. Protoporphyrin + Fe2+ <=> Heme + 2 H+ (R00310, EC 4.98.1.1). Catalysed by protoporphyrin/coproporphyrin ferrochelatase: hemH.

## Lysine biosynthesis, succinyl-DAP pathway, aspartate => lysine (module M00016, partly present)
1) L-Aspartate <=> 4-Phospho-L-aspartate. Reaction R00480 (LAX80_005740, dapG, LAX80_011455), as in step 1 of module M00525.
2) 4-Phospho-L-aspartate <=> L-Aspartate 4-semialdehyde. Reaction R02291 (LAX80_006845), as in step 2 of module M00525.
3) L-Aspartate 4-semialdehyde <=> (2S,4S)-4-Hydroxy-2,3,4,5-tetrahydrodipicolinate. Reaction R10147 (dapA), as in step 3 of module M00525.
4) (2S,4S)-4-Hydroxy-2,3,4,5-tetrahydrodipicolinate <=> 2,3,4,5-Tetrahydrodipicolinate. Reaction R04198 (dapB), as in step 4 of module M00525. Alternatively: Reaction R04199 (dapB), as in step 4 of module M00525.
5) 2,3,4,5-Tetrahydrodipicolinate <=> N-Succinyl-2-L-amino-6-oxoheptanedioate. Reaction R04365. No gene is listed for this step.
6) N-Succinyl-2-L-amino-6-oxoheptanedioate <=> N-Succinyl-LL-2,6-diaminoheptanedioate. N-Succinyl-LL-2,6-diaminoheptanedioate + 2-Oxoglutarate <=> N-Succinyl-2-L-amino-6-oxoheptanedioate + L-Glutamate (R04475, EC 2.6.1.17). Catalysed by acetylornithine/N-succinyldiaminopimelate aminotransferase: LAX80_007610.
7) N-Succinyl-LL-2,6-diaminoheptanedioate <=> LL-2,6-Diaminoheptanedioate. N-Succinyl-LL-2,6-diaminoheptanedioate + H2O <=> Succinate + LL-2,6-Diaminoheptanedioate (R02734, EC 3.5.1.18). Catalysed by succinyl-diaminopimelate desuccinylase: LAX80_001285, pepV (LAX80_007765).
8) LL-2,6-Diaminoheptanedioate <=> meso-2,6-Diaminoheptanedioate. Reaction R02735 (dapF), as in step 8 of module M00525.
9) meso-2,6-Diaminoheptanedioate <=> L-Lysine. Reaction R00451 (lysA), as in step 9 of module M00525.

## Cobalamin biosynthesis, cobyrinate a,c-diamide => cobalamin (module M00122, partly present)
1) Cob(II)yrinate a,c diamide <=> Adenosyl cobyrinate a,c diamide. 2 ATP + 2 Cob(II)yrinate a,c diamide + [Reduced NADPH---hemoprotein reductase] <=> 2 Triphosphate + 2 Adenosyl cobyrinate a,c diamide + [Oxidized NADPH---hemoprotein reductase] (R12184, EC 2.5.1.17). Catalysed by cob(I)alamin adenosyltransferase: LAX80_005620.
2) Adenosyl cobyrinate a,c diamide <=> Adenosyl cobyrinate hexaamide. Adenosyl cobyrinate a,c diamide + 4 L-Glutamine + 4 ATP + 4 H2O <=> Adenosyl cobyrinate hexaamide + 4 L-Glutamate + 4 Orthophosphate + 4 ADP (R05225, EC 6.3.5.10). Catalysed by adenosylcobyric acid synthase: LAX80_005615.
3) Adenosyl cobyrinate hexaamide <=> Adenosyl cobinamide. ATP + Adenosyl cobyrinate hexaamide + (R)-1-Aminopropan-2-ol <=> ADP + Orthophosphate + Adenosyl cobinamide (R07302, EC 6.3.1.10). Catalysed by adenosylcobinamide-phosphate synthase: cbiB (LAX80_005535).
4) Adenosyl cobinamide <=> Adenosyl cobinamide phosphate. Adenosyl cobinamide + ATP <=> Adenosyl cobinamide phosphate + ADP (R05221, EC 2.7.1.156). Catalysed by adenosylcobinamide kinase / adenosylcobinamide-phosphate guanylyltransferase: cobU (LAX80_005315). Alternatively: Adenosyl cobinamide + GTP <=> Adenosyl cobinamide phosphate + GDP (R06558, EC 2.7.1.156). Catalysed by adenosylcobinamide kinase / adenosylcobinamide-phosphate guanylyltransferase: cobU.
Alternative to steps 3-4: Adenosyl cobyrinate hexaamide <=> Adenosyl cobinamide phosphate. Adenosyl cobyrinate hexaamide + D-1-Aminopropan-2-ol O-phosphate + ATP <=> Adenosyl cobinamide phosphate + ADP + Orthophosphate (R06529, EC 6.3.1.10). Catalysed by adenosylcobinamide-phosphate synthase: cbiB.
5) Adenosyl cobinamide phosphate <=> Adenosine-GDP-cobinamide. Adenosyl cobinamide phosphate + GTP <=> Adenosine-GDP-cobinamide + Diphosphate (R05222, EC 2.7.7.62). Catalysed by adenosylcobinamide kinase / adenosylcobinamide-phosphate guanylyltransferase: cobU.
6) New starting compound: Dimethylbenzimidazole <=> N1-(5-Phospho-alpha-D-ribosyl)-5,6-dimethylbenzimidazole. Reaction R04148. No gene is listed for this step.
7) N1-(5-Phospho-alpha-D-ribosyl)-5,6-dimethylbenzimidazole <=> alpha-Ribazole. N1-(5-Phospho-alpha-D-ribosyl)-5,6-dimethylbenzimidazole + H2O <=> alpha-Ribazole + Orthophosphate (R04594, EC 3.1.3.73). Catalysed by alpha-ribazole phosphatase: cobC (LAX80_005325).
8) Adenosine-GDP-cobinamide + alpha-Ribazole <=> Cobamide coenzyme. Cobamide coenzyme + GMP <=> Adenosine-GDP-cobinamide + alpha-Ribazole (R05223, EC 2.7.8.26). Catalysed by adenosylcobinamide-GDP ribazoletransferase: cobS (LAX80_005320).

## Reductive citrate cycle (Arnon-Buchanan cycle) (module M00173, partly present)
1) Acetyl-CoA <=> Pyruvate. Reaction R01196 (nifJ), as in the alternative to steps 1-3 of module M00307. Alternatively: Reaction R10866 (nifJ), as in the alternative to steps 1-3 of module M00307.
2) Pyruvate <=> Phosphoenolpyruvate. ATP + Pyruvate + Orthophosphate <=> AMP + Phosphoenolpyruvate + Diphosphate (R00206, EC 2.7.9.1). Catalysed by pyruvate, orthophosphate dikinase: ppdK (LAX80_009175).
3) Phosphoenolpyruvate <=> Oxaloacetate. Reaction R00345. No gene is listed for this step.
Alternative to steps 2-3: Pyruvate <=> Oxaloacetate. ATP + Pyruvate + HCO3- <=> ADP + Orthophosphate + Oxaloacetate (R00344, EC 6.4.1.1). Catalysed by pyruvate carboxylase: LAX80_004940.
4) Oxaloacetate <=> (S)-Malate. Reaction R00342. No gene is listed for this step.
5) (S)-Malate <=> Fumarate. (S)-Malate <=> Fumarate + H2O (R01082, EC 4.2.1.2). Catalysed by fumarate hydratase, class II: fumC (LAX80_010925).
6) Fumarate <=> Succinate. Reaction R02164 or R00402. No gene is listed for this step.
7) Succinate <=> Succinyl-CoA. Reaction R00405. No gene is listed for this step.
8) Succinyl-CoA <=> 2-Oxoglutarate. Reaction R01197. No gene is listed for this step.
9) 2-Oxoglutarate <=> Isocitrate. Reaction R00267 (icd), as in step 3 of module M00010.
10) Isocitrate <=> cis-Aconitate. Reaction R01900 (acnA), as in step 2 of module M00010.
11) cis-Aconitate <=> Citrate. Reaction R01325 (acnA), as in step 2 of module M00010.
12) Citrate <=> (3S)-Citryl-CoA. Reaction R01322. No gene is listed for this step.
13) (3S)-Citryl-CoA <=> Oxaloacetate + Acetyl-CoA. Reaction R00354. No gene is listed for this step.

## Pimeloyl-ACP biosynthesis, BioC-BioH pathway, malonyl-ACP => pimeloyl-ACP (module M00572, partly present)
1) Malonyl-[acyl-carrier protein] <=> Malonyl-[acp] methyl ester. Reaction R09543. No gene is listed for this step.
2) Malonyl-[acp] methyl ester <=> 3-Ketoglutaryl-[acp] methyl ester. Malonyl-[acp] methyl ester + Malonyl-[acyl-carrier protein] <=> 3-Ketoglutaryl-[acp] methyl ester + CO2 + Acyl-carrier protein (R10115, EC 2.3.1.179). Catalysed by 3-oxoacyl-[acyl-carrier-protein] synthase II: fabF.
3) 3-Ketoglutaryl-[acp] methyl ester <=> 3-Hydroxyglutaryl-[acp] methyl ester. 3-Ketoglutaryl-[acp] methyl ester + NADPH + H+ <=> 3-Hydroxyglutaryl-[acp] methyl ester + NADP+ (R10116, EC 1.1.1.100). Catalysed by 3-oxoacyl-[acyl-carrier protein] reductase: LAX80_006630, fabG, LAX80_013785.
4) 3-Hydroxyglutaryl-[acp] methyl ester <=> Enoylglutaryl-[acp] methyl ester. 3-Hydroxyglutaryl-[acp] methyl ester <=> Enoylglutaryl-[acp] methyl ester + H2O (R10117, EC 4.2.1.59). Catalysed by 3-hydroxyacyl-[acyl-carrier-protein] dehydratase: fabZ.
5) Enoylglutaryl-[acp] methyl ester <=> Glutaryl-[acp] methyl ester. Enoylglutaryl-[acp] methyl ester + NADPH + H+ <=> Glutaryl-[acp] methyl ester + NADP+ (R10118, EC 1.3.1.10). Catalysed by enoyl-[acyl-carrier protein] reductase I: fabI.
6) Glutaryl-[acp] methyl ester <=> 3-Ketopimeloyl-[acp] methyl ester. Glutaryl-[acp] methyl ester + Malonyl-[acyl-carrier protein] <=> 3-Ketopimeloyl-[acp] methyl ester + CO2 + Acyl-carrier protein (R10119, EC 2.3.1.179). Catalysed by 3-oxoacyl-[acyl-carrier-protein] synthase II: fabF.
7) 3-Ketopimeloyl-[acp] methyl ester <=> 3-Hydroxypimeloyl-[acp] methyl ester. 3-Ketopimeloyl-[acp] methyl ester + NADPH + H+ <=> 3-Hydroxypimeloyl-[acp] methyl ester + NADP+ (R10120, EC 1.1.1.100). Catalysed by 3-oxoacyl-[acyl-carrier protein] reductase: LAX80_006630, fabG, LAX80_013785.
8) 3-Hydroxypimeloyl-[acp] methyl ester <=> Enoylpimeloyl-[acp] methyl ester. 3-Hydroxypimeloyl-[acp] methyl ester <=> Enoylpimeloyl-[acp] methyl ester + H2O (R10121, EC 4.2.1.59). Catalysed by 3-hydroxyacyl-[acyl-carrier-protein] dehydratase: fabZ.
9) Enoylpimeloyl-[acp] methyl ester <=> Pimeloyl-[acyl-carrier protein] methyl ester. Enoylpimeloyl-[acp] methyl ester + NADPH + H+ <=> Pimeloyl-[acyl-carrier protein] methyl ester + NADP+ (R10122, EC 1.3.1.10). Catalysed by enoyl-[acyl-carrier protein] reductase I: fabI.
10) Pimeloyl-[acyl-carrier protein] methyl ester <=> Pimeloyl-[acyl-carrier protein]. Reaction R09725. No gene is listed for this step.

## Cobalamin biosynthesis, aerobic, uroporphyrinogen III => precorrin 2 => cobyrinate a,c-diamide (module M00925, partly present)
1) Uroporphyrinogen III <=> Precorrin 2. Reaction R03194 (cobA), as in step 1 of module M00924.
2) Precorrin 2 <=> Precorrin 3A. S-Adenosyl-L-methionine + Precorrin 2 <=> S-Adenosyl-L-homocysteine + Precorrin 3A + H+ (R03948, EC 2.1.1.130). Catalysed by precorrin-2/cobalt-factor-2 C20-methyltransferase: LAX80_005590.
3) Precorrin 3A <=> Precorrin 3B. Reaction R05217. No gene is listed for this step.
4) Precorrin 3B <=> Precorrin 4. S-Adenosyl-L-methionine + Precorrin 3B <=> S-Adenosyl-L-homocysteine + Precorrin 4 (R05180, EC 2.1.1.131). Catalysed by precorrin-3B C17-methyltransferase / cobalt-factor III methyltransferase: cobJ.
5) Precorrin 4 <=> Precorrin 5. S-Adenosyl-L-methionine + Precorrin 4 <=> S-Adenosyl-L-homocysteine + Precorrin 5 (R05181, EC 2.1.1.133). Catalysed by precorrin-4/cobalt-precorrin-4 C11-methyltransferase: LAX80_005560.
6) Precorrin 5 <=> Precorrin 6X. Reaction R05219. No gene is listed for this step.
7) Precorrin 6X <=> Precorrin 6Y. Precorrin 6Y + NADP+ <=> Precorrin 6X + NADPH + H+ (R05150, EC 1.3.1.54). Catalysed by precorrin-6A/cobalt-precorrin-6A reductase: cobK.
8) Precorrin 6Y <=> Precorrin 8X. Reaction R05149. No gene is listed for this step.
9) Precorrin 8X <=> Hydrogenobyrinate (R05177, EC 5.4.99.61). Catalysed by precorrin-8X/cobalt-precorrin-8 methylmutase: LAX80_005540.
10) Hydrogenobyrinate <=> Hydrogenobyrinate a,c diamide. Hydrogenobyrinate + 2 L-Glutamine + 2 ATP + 2 H2O <=> Hydrogenobyrinate a,c diamide + 2 Orthophosphate + 2 L-Glutamate + 2 ADP (R05224, EC 6.3.5.9). Catalysed by cobyrinic acid a,c-diamide synthase: LAX80_005530.
11) Hydrogenobyrinate a,c diamide <=> Cob(II)yrinate a,c diamide. Reaction R05227. No gene is listed for this step.

## De novo pyrimidine biosynthesis, glutamine (+ PRPP) => UMP (module M00051, partly present)
1) L-Glutamine <=> Carbamoyl phosphate. 2 ATP + L-Glutamine + HCO3- + H2O <=> 2 ADP + Orthophosphate + L-Glutamate + Carbamoyl phosphate (R00575, EC 6.3.5.5). Catalysed by carbamoyl-phosphate synthase large subunit: carB (LAX80_009015); carbamoyl-phosphate synthase small subunit: LAX80_009020.
2) Carbamoyl phosphate <=> N-Carbamoyl-L-aspartate. Carbamoyl phosphate + L-Aspartate <=> Orthophosphate + N-Carbamoyl-L-aspartate (R01397, EC 2.1.3.2). Catalysed by aspartate carbamoyltransferase catalytic subunit: LAX80_009030.
3) N-Carbamoyl-L-aspartate <=> (S)-Dihydroorotate. (S)-Dihydroorotate + H2O <=> N-Carbamoyl-L-aspartate (R01993, EC 3.5.2.3). Catalysed by dihydroorotase: LAX80_009025.
4) (S)-Dihydroorotate <=> Orotate. (S)-Dihydroorotate + NAD+ <=> Orotate + H+ + NADH (R01869, EC 1.3.1.14). Catalysed by dihydroorotate dehydrogenase electron transfer subunit: LAX80_009010; dihydroorotate dehydrogenase (NAD+) catalytic subunit: LAX80_009005.
5) Orotate + 5-Phospho-alpha-D-ribose 1-diphosphate <=> Orotidine 5'-phosphate. Orotidine 5'-phosphate + Diphosphate <=> Orotate + 5-Phospho-alpha-D-ribose 1-diphosphate (R01870, EC 2.4.2.10). Catalysed by orotate phosphoribosyltransferase: pyrE (LAX80_008995).
6) Orotidine 5'-phosphate <=> UMP. Orotidine 5'-phosphate <=> UMP + CO2 (R00965, EC 4.1.1.23). Catalysed by orotidine-5'-phosphate decarboxylase: pyrF (LAX80_009000).

## C5 isoprenoid biosynthesis, mevalonate pathway (module M00095, partly present)
1) Acetyl-CoA <=> Acetoacetyl-CoA. 2 Acetyl-CoA <=> CoA + Acetoacetyl-CoA (R00238, EC 2.3.1.9). Catalysed by acetyl-CoA C-acetyltransferase: LAX80_006730.
2) Acetoacetyl-CoA + Acetyl-CoA <=> (S)-3-Hydroxy-3-methylglutaryl-CoA. (S)-3-Hydroxy-3-methylglutaryl-CoA + CoA <=> Acetyl-CoA + H2O + Acetoacetyl-CoA (R01978, EC 2.3.3.10). Catalysed by hydroxymethylglutaryl-CoA synthase: LAX80_006735.
3) (S)-3-Hydroxy-3-methylglutaryl-CoA <=> (R)-Mevalonate. Reaction R02082. No gene is listed for this step.
4) (R)-Mevalonate <=> (R)-5-Phosphomevalonate. ATP + (R)-Mevalonate <=> ADP + (R)-5-Phosphomevalonate (R02245, EC 2.7.1.36). Catalysed by mevalonate kinase: mvk (LAX80_000050).
5) (R)-5-Phosphomevalonate <=> (R)-5-Diphosphomevalonate. ATP + (R)-5-Phosphomevalonate <=> ADP + (R)-5-Diphosphomevalonate (R03245, EC 2.7.4.2). Catalysed by phosphomevalonate kinase: LAX80_000060.
6) (R)-5-Diphosphomevalonate <=> Isopentenyl diphosphate. ATP + (R)-5-Diphosphomevalonate <=> ADP + Orthophosphate + Isopentenyl diphosphate + CO2 (R01121, EC 4.1.1.33). Catalysed by diphosphomevalonate decarboxylase: mvaD (LAX80_000055).
7) Isopentenyl diphosphate <=> Dimethylallyl diphosphate. Reaction R01123 (fni), as in step 8 of module M00096.

## Phenylalanine biosynthesis, chorismate => phenylpyruvate => phenylalanine (module M00024, partly present)
1) Chorismate <=> Prephenate (R01715, EC 5.4.99.5). Catalysed by chorismate mutase: aroH (LAX80_009470); 3-deoxy-7-phosphoheptulonate synthase / chorismate mutase: LAX80_007665.
2) Prephenate <=> Phenylpyruvate. Prephenate <=> Phenylpyruvate + H2O + CO2 (R01373, EC 4.2.1.51). Catalysed by prephenate dehydratase: pheA (LAX80_007350).
3) Phenylpyruvate <=> L-Phenylalanine. L-Phenylalanine + 2-Oxoglutarate <=> Phenylpyruvate + L-Glutamate (R00694, EC 2.6.1.1, 2.6.1.9). Catalysed by aspartate aminotransferase: LAX80_009325; histidinol-phosphate aminotransferase: hisC.

## Tyrosine biosynthesis, chorismate => HPP => tyrosine (module M00025, partly present)
1) Chorismate <=> Prephenate. Reaction R01715 (aroH, LAX80_007665), as in step 1 of module M00024.
2) Prephenate <=> 3-(4-Hydroxyphenyl)pyruvate. Prephenate + NAD+ <=> 3-(4-Hydroxyphenyl)pyruvate + CO2 + NADH + H+ (R01728, EC 1.3.1.12). Catalysed by prephenate dehydrogenase: LAX80_009460.
3) 3-(4-Hydroxyphenyl)pyruvate <=> L-Tyrosine. L-Tyrosine + 2-Oxoglutarate <=> 3-(4-Hydroxyphenyl)pyruvate + L-Glutamate (R00734, EC 2.6.1.1, 2.6.1.9). Catalysed by aspartate aminotransferase: LAX80_009325; histidinol-phosphate aminotransferase: hisC.

## GABA (gamma-Aminobutyrate) shunt (module M00027, partly present)
1) L-Glutamate <=> 4-Aminobutanoate. L-Glutamate <=> 4-Aminobutanoate + CO2 (R00261, EC 4.1.1.15). Catalysed by glutamate decarboxylase: LAX80_011310, LAX80_011735.
2) 4-Aminobutanoate <=> Succinate semialdehyde. Reaction R01648 or R10178. No gene is listed for this step.
3) Succinate semialdehyde <=> Succinate. Succinate semialdehyde + NAD+ + H2O <=> Succinate + NADH + H+ (R00713, EC 1.2.1.16). Catalysed by succinate-semialdehyde dehydrogenase / glutarate-semialdehyde dehydrogenase: LAX80_004180. Alternatively: Succinate semialdehyde + NADP+ + H2O <=> Succinate + NADPH + H+ (R00714, EC 1.2.1.16, 1.2.1.79). Catalysed by succinate-semialdehyde dehydrogenase / glutarate-semialdehyde dehydrogenase: LAX80_004180.
